A KEGG organism pathway
Organism: Acidithiobacillus sp. M4-SHS-6 (Prokaryotes > Bacteria > other Pseudomonadota > Acidithiobacillus)
Genes are placed on KEGG's reference pathway by orthology. The organism may not use every step.
Only part of this genome's gene assignments is listed here.

Reactions
- Sulfate => Adenylyl sulfate. ATP + Sulfate <=> Diphosphate + Adenylyl sulfate (R00529, EC 2.7.7.4). Catalysed by sulfate adenylyltransferase: sat (ACJU26_03510).
- Thiosulfate => Sulfate. Thiosulfate + 5 H2O + 8 Ferricytochrome c <=> 2 Sulfate + 8 Ferrocytochrome c + 10 H+ (R10151). Catalysed by L-cysteine S-thiosulfotransferase: soxX (ACJU26_03480); S-sulfosulfanyl-L-cysteine sulfohydrolase: soxB (ACJU26_03465), soxB (ACJU26_12415); sulfur-oxidizing protein SoxY: soxY (ACJU26_03455), soxY (ACJU26_12395); sulfur-oxidizing protein SoxZ: soxZ (ACJU26_03460), soxZ (ACJU26_12400).

Name of this pathway: Sulfur cycle - Acidithiobacillus sp. M4-SHS-6
KEGG pathway acms01320
Class: Pathway map

Sulfur is one of the six most common chemical elements CHNOPS that constitute living organisms. This map shows a biogeochemical cycle of sulfur compounds and how different microorganisms are responsible for chemical transformations under different environments including atmospheric, hydrospheric and lithospheric environments. Details of chemical reactions and responsible enzymes are shown in map00920 for Sulfur metabolism. Here chemical transformations are represented by KEGG modules, including sulfur reduction from elemental sulfur to hydrogen sulfide by sulfur-reducing bacteria and archaea, sulfide oxidation from hydrogen sulfide to elemental sulfur by sulfur-oxidizing phototrophs, sulfur oxidataion from thiosulfate to sulfate by sulfur-oxidizing chemotrophs, dissimilatory sulfate reduction by sulfate-reducing bacteria and archaea, and assimilatory sulfate reduction by both prokaryotes and eukaryotes excluding animals.

Modules complete in this genome
- Sulfur oxidation, SOX system, thiosulfate => sulfate (M00595)
